A KEGG organism pathway
Organism: Stutzerimonas stutzeri ATCC 17588 = LMG 11199 (Prokaryotes > Bacteria > other Gammaproteobacteria > Stutzerimonas)
Derived from the reference map by orthology, which does not show that the pathway is active here.

Reaction sequence 1 (genes listed for only part of it)
1) 5-Phospho-alpha-D-ribose 1-diphosphate <=> 1-(5-Phospho-D-ribosyl)-ATP. 1-(5-Phospho-D-ribosyl)-ATP + Diphosphate <=> ATP + 5-Phospho-alpha-D-ribose 1-diphosphate (R01071, EC 2.4.2.17). Catalysed by ATP phosphoribosyltransferase: hisG (PSTAB_0948); ATP phosphoribosyltransferase regulatory subunit: hisZ (PSTAB_3628).
2) 1-(5-Phospho-D-ribosyl)-ATP => Phosphoribosyl-AMP. 1-(5-Phospho-D-ribosyl)-ATP + H2O <=> Phosphoribosyl-AMP + Diphosphate (R04035, EC 3.6.1.31). Catalysed by phosphoribosyl-ATP pyrophosphohydrolase: hisE (PSTAB_0367).
3) Phosphoribosyl-AMP => 5-(5-Phospho-D-ribosylaminoformimino)-1-(5-phosphoribosyl)-imidazole-4-carboxamide. Phosphoribosyl-AMP + H2O <=> 5-(5-Phospho-D-ribosylaminoformimino)-1-(5-phosphoribosyl)-imidazole-4-carboxamide (R04037, EC 3.5.4.19). Catalysed by phosphoribosyl-AMP cyclohydrolase: hisI (PSTAB_0368).
4) 5-(5-Phospho-D-ribosylaminoformimino)-1-(5-phosphoribosyl)-imidazole-4-carboxamide <=> N-(5'-Phospho-D-1'-ribulosylformimino)-5-amino-1-(5''-phospho-D-ribosyl)-4-imidazolecarboxamide (R04640, EC 5.3.1.16). Catalysed by phosphoribosylformimino-5-aminoimidazole carboxamide ribotide isomerase: hisA (PSTAB_4054).
5) N-(5'-Phospho-D-1'-ribulosylformimino)-5-amino-1-(5''-phospho-D-ribosyl)-4-imidazolecarboxamide => D-erythro-1-(Imidazol-4-yl)glycerol 3-phosphate. N-(5'-Phospho-D-1'-ribulosylformimino)-5-amino-1-(5''-phospho-D-ribosyl)-4-imidazolecarboxamide + L-Glutamine <=> D-erythro-1-(Imidazol-4-yl)glycerol 3-phosphate + 1-(5'-Phosphoribosyl)-5-amino-4-imidazolecarboxamide + L-Glutamate (R04558, EC 4.3.2.10). Catalysed by imidazole glycerol-phosphate synthase subunit HisF: hisF (PSTAB_4053); imidazole glycerol-phosphate synthase subunit HisH: hisH (PSTAB_4056).
6) D-erythro-1-(Imidazol-4-yl)glycerol 3-phosphate => 3-(Imidazol-4-yl)-2-oxopropyl phosphate. D-erythro-1-(Imidazol-4-yl)glycerol 3-phosphate <=> 3-(Imidazol-4-yl)-2-oxopropyl phosphate + H2O (R03457, EC 4.2.1.19). Catalysed by imidazoleglycerol-phosphate dehydratase: hisB (PSTAB_4057).
7) 3-(Imidazol-4-yl)-2-oxopropyl phosphate <=> L-Histidinol phosphate. L-Histidinol phosphate + 2-Oxoglutarate <=> 3-(Imidazol-4-yl)-2-oxopropyl phosphate + L-Glutamate (R03243, EC 2.6.1.9). Catalysed by histidinol-phosphate aminotransferase: hisC (PSTAB_2220), hisC (PSTAB_0950).
8) L-Histidinol phosphate => L-Histidinol. Reaction R03013. No gene is listed for this step.
9) L-Histidinol => L-Histidinal. L-Histidinol + NAD+ <=> L-Histidinal + NADH + H+ (R03012, EC 1.1.1.23). Catalysed by histidinol dehydrogenase: hisD (PSTAB_0949).
10) L-Histidinal => L-Histidine. L-Histidinal + H2O + NAD+ <=> L-Histidine + NADH + H+ (R01163, EC 1.1.1.23). Catalysed by histidinol dehydrogenase: hisD.

Further reactions
L-Histidine => Hercynine. L-Histidine + 3 S-Adenosyl-L-methionine + H+ <=> Hercynine + 3 S-Adenosyl-L-homocysteine (R01169, EC 2.1.1.44). Catalysed by L-histidine Nalpha-methyltransferase: PSTAB_1373.
N-Methylhistamine => Methylimidazole acetaldehyde. N-Methylhistamine + H2O + Oxygen <=> Methylimidazole acetaldehyde + Ammonia + Hydrogen peroxide (R04674, EC 1.4.3.4). Catalysed by monoamine oxidase: PSTAB_1518.

Other genes on the map
PSTAB_3643: aldehyde dehydrogenase family protein [K00138; EC 1.2.1.-]

Name of this pathway: Histidine metabolism - Stutzerimonas stutzeri ATCC 17588 = LMG 11199
KEGG pathway psz00340
Class: Metabolism > Amino acid metabolism

Modules complete in this genome
Histidine biosynthesis, PRPP => histidine (M00026)
